2-methylpropene degradation in an organism or community that the file does not name
Subsystem of Andres (Talon-Jost/SynCom), a genome-scale metabolic model of an organism or community that the file does not name. It holds 26 reactions and 11 genes.

1. Acetyl-CoA:acetyl-CoA C-acetyltransferase (rxn00178_c0), EC 2.3.1.16, 2.3.1.9
   2 Acetyl-CoA <-> CoA + Acetoacetyl-CoA  (cytosol)
   Genes: gnl_DSMZ_unitig_0_quiver_consensus_1513526_1514725 or gnl_DSMZ_unitig_0_quiver_consensus_2000494_2001696 or gnl_DSMZ_unitig_0_quiver_consensus_2124950_2126107 or gnl_DSMZ_unitig_0_quiver_consensus_2321746_2320571 or gnl_DSMZ_unitig_0_quiver_consensus_3199167_3200357 or gnl_DSMZ_unitig_0_quiver_consensus_4998920_4997742
   KEGG R00238; MetaNetX MNXR95194

2. (S)-3-Hydroxybutanoyl-CoA:NAD+ oxidoreductase (rxn01451_c0), EC 1.1.1.35
   NAD + (S)-3-Hydroxybutyryl-CoA <-> H+ + NADH + Acetoacetyl-CoA  (cytosol)
   Genes: gnl_DSMZ_unitig_0_quiver_consensus_2001733_2003865 or gnl_DSMZ_unitig_0_quiver_consensus_2122759_2124903
   KEGG R01975; MetaNetX MNXR100541

3. butanoyl-CoA:acetyl-CoA C-butanoyltransferase (rxn00874_c0), EC 2.3.1.16
   Acetyl-CoA + Butyryl-CoA <-> CoA + 3-Oxohexanoyl-CoA  (cytosol)
   Genes: gnl_DSMZ_unitig_0_quiver_consensus_3199167_3200423
   KEGG R01177; MetaNetX MNXR95196

4. (S)-Hydroxyhexanoyl-CoA:NAD+ oxidoreductase (rxn03249_c0), EC 1.1.1.35
   NAD + (S)-Hydroxyhexanoyl-CoA <-> H+ + NADH + 3-Oxohexanoyl-CoA  (cytosol)
   Genes: gnl_DSMZ_unitig_0_quiver_consensus_2001733_2003865 or gnl_DSMZ_unitig_0_quiver_consensus_2122759_2124903
   KEGG R04748; MetaNetX MNXR100543

5. (S)-3-Hydroxyhexadecanoyl-CoA:NAD+ oxidoreductase (rxn03239_c0), EC 1.1.1.35
   NAD + (S)-3-Hydroxyhexadecanoyl-CoA <-> H+ + NADH + 3-Oxopalmitoyl-CoA  (cytosol)
   Genes: gnl_DSMZ_unitig_0_quiver_consensus_2001733_2003865 or gnl_DSMZ_unitig_0_quiver_consensus_2122759_2124903
   KEGG R04737; MetaNetX MNXR100548

6. (S)-3-Hydroxydodecanoyl-CoA:NAD+ oxidoreductase (rxn03242_c0), EC 1.1.1.35
   NAD + (S)-3-Hydroxydodecanoyl-CoA <-> H+ + NADH + 3-Oxododecanoyl-CoA  (cytosol)
   Genes: gnl_DSMZ_unitig_0_quiver_consensus_2001733_2003865 or gnl_DSMZ_unitig_0_quiver_consensus_2122759_2124903
   KEGG R04741; MetaNetX MNXR100546

7. (S)-Hydroxydecanoyl-CoA:NAD+ oxidoreductase (rxn03244_c0), EC 1.1.1.35
   NAD + (S)-Hydroxydecanoyl-CoA <-> H+ + NADH + 3-Oxodecanoyl-CoA  (cytosol)
   Genes: gnl_DSMZ_unitig_0_quiver_consensus_2001733_2003865 or gnl_DSMZ_unitig_0_quiver_consensus_2122759_2124903
   KEGG R04743; MetaNetX MNXR100545

8. (S)-Hydroxyoctanoyl-CoA:NAD+ oxidoreductase (rxn03246_c0), EC 1.1.1.35
   NAD + (S)-Hydroxyoctanoyl-CoA <-> H+ + NADH + 3-Oxooctanoyl-CoA  (cytosol)
   Genes: gnl_DSMZ_unitig_0_quiver_consensus_2001733_2003865 or gnl_DSMZ_unitig_0_quiver_consensus_2122759_2124903
   KEGG R04745; MetaNetX MNXR100544

9. 3alpha,7alpha,24-trihydroxy-5beta-cholestanoyl-CoA:NAD+ oxidoreductase (rxn03287_c0), EC 1.1.1.35
   NAD + 3alpha,7alpha,24-Trihydroxy-5beta-cholestanoyl-CoA <-> H+ + NADH + 3alpha,7alpha-Dihydroxy-5beta-24-oxocholestanoyl-CoA  (cytosol)
   Genes: gnl_DSMZ_unitig_0_quiver_consensus_2001733_2003865 or gnl_DSMZ_unitig_0_quiver_consensus_2122759_2124903
   KEGG R04810; MetaNetX MNXR109134

10. 3alpha,7alpha,12alpha,24-tetrahydroxy-5beta-cholestanoyl-CoA:NAD+ oxidoreductase (rxn03289_c0), EC 1.1.1.35
   NAD + 3alpha,7alpha,12alpha,24-Tetrahydroxy-5beta-cholestanoyl-CoA <-> H+ + NADH + 3alpha,7alpha,12alpha-Trihydroxy-5beta-24-oxocholestanoyl-CoA  (cytosol)
   Genes: gnl_DSMZ_unitig_0_quiver_consensus_2001733_2003865 or gnl_DSMZ_unitig_0_quiver_consensus_2122759_2124903
   KEGG R04812; MetaNetX MNXR109136

11. 3alpha,7alpha,12alpha,24-tetrahydroxy-5beta-cholestanoyl-CoA:NAD+ oxidoreductase (rxn15495_c0), EC 1.1.1.35
   NAD + (24R,25R)-3alpha,7alpha,12alpha,24-Tetrahydroxy-5beta-cholestan-26- oyl-CoA <-> H+ + NADH + 3alpha,7alpha,12alpha-Trihydroxy-5beta-24-oxocholestanoyl-CoA  (cytosol)
   Genes: gnl_DSMZ_unitig_0_quiver_consensus_2001733_2003865 or gnl_DSMZ_unitig_0_quiver_consensus_2122759_2124903

12. (3S)-3-Hydroxyacyl-CoA:NAD+ oxidoreductase (rxn03860_c0), EC 1.1.1.35
   NAD + (Hydroxymethylphenyl)succinyl-CoA <-> H+ + NADH + Benzoylsuccinyl-CoA  (cytosol)
   Genes: gnl_DSMZ_unitig_0_quiver_consensus_2001733_2003865 or gnl_DSMZ_unitig_0_quiver_consensus_2122759_2124903
   KEGG R05575; MetaNetX MNXR109693

13. ethylene oxide hydrolase (rxn04074_c0), EC 3.3.2.10
   H2O + Ethylene oxide -> 1,2-Ethanediol  (cytosol)
   Genes: gnl_DSMZ_unitig_0_quiver_consensus_3208315_3209244
   KEGG R05842; MetaNetX MNXR109878

14. (S)-3-hydroxyacyl-CoA:NAD+ oxidoreductase (rxn04750_c0), EC 1.1.1.35
   H+ + NADH + 3-Oxoadipyl-CoA -> NAD + (3S)-3-Hydroxyadipyl-CoA  (cytosol)
   Genes: gnl_DSMZ_unitig_0_quiver_consensus_2001733_2003865 or gnl_DSMZ_unitig_0_quiver_consensus_2122759_2124903
   KEGG R06941; MetaNetX MNXR100555

15. 14,15-EET hydrolase (rxn04911_c0), EC 3.3.2.10
   H2O + 14,15-EET <-> 14,15-DHET  (cytosol)
   Genes: gnl_DSMZ_unitig_0_quiver_consensus_3208315_3209244
   KEGG R07108; MetaNetX MNXR110816

16. 11,12-EET hydrolase (rxn04912_c0), EC 3.3.2.10
   H2O + 11,12-EET <-> 11,12-DHET  (cytosol)
   Genes: gnl_DSMZ_unitig_0_quiver_consensus_3208315_3209244
   KEGG R07109; MetaNetX MNXR110817

17. 8,9-EET hydrolase (rxn04913_c0), EC 3.3.2.10
   H2O + 8,9-EET <-> 8,9-DHET  (cytosol)
   Genes: gnl_DSMZ_unitig_0_quiver_consensus_3208315_3209244
   KEGG R07110; MetaNetX MNXR110818

18. 5,6-EET hydrolase (rxn04914_c0), EC 3.3.2.10
   H2O + 5,6-EET <-> 5,6-DHET  (cytosol)
   Genes: gnl_DSMZ_unitig_0_quiver_consensus_3208315_3209244
   KEGG R07111; MetaNetX MNXR110819

19. (3S)-3-Hydroxyacyl-CoA:NAD+ oxidoreductase (rxn06037_c0), EC 1.1.1.35
   NAD + (S)-3-Hydroxyacyl-CoA <-> H+ + NADH + 3-Oxoacyl-CoA  (cytosol)
   Genes: gnl_DSMZ_unitig_0_quiver_consensus_2001733_2003865 or gnl_DSMZ_unitig_0_quiver_consensus_2122759_2124903
   KEGG R01778; MetaNetX MNXR100551

20. (S)-3-Hydroxytetradecanoyl-CoA:NAD+ oxidoreductase (rxn06777_c0), EC 1.1.1.35
   H+ + NADH + 3-Oxotetradecanoyl-CoA -> NAD + (S)-3-Hydroxytetradecanoyl-CoA  (cytosol)
   Genes: gnl_DSMZ_unitig_0_quiver_consensus_2001733_2003865 or gnl_DSMZ_unitig_0_quiver_consensus_2122759_2124903
   KEGG R04739; MetaNetX MNXR100547

21. rxn07680 (rxn07680_c0), EC 1.1.1.35
   NAD + 3-Hydroxy-OPC8-CoA <-> H+ + NADH + 3-Oxo-OPC8-CoA  (cytosol)
   Genes: gnl_DSMZ_unitig_0_quiver_consensus_2001733_2003865 or gnl_DSMZ_unitig_0_quiver_consensus_2122759_2124903
   KEGG R07890; MetaNetX MNXR111473

22. rxn07684 (rxn07684_c0), EC 1.1.1.35
   NAD + 3-Hydroxy-OPC6-CoA <-> H+ + NADH + 3-Oxo-OPC6-CoA  (cytosol)
   Genes: gnl_DSMZ_unitig_0_quiver_consensus_2001733_2003865 or gnl_DSMZ_unitig_0_quiver_consensus_2122759_2124903
   KEGG R07894; MetaNetX MNXR111477

23. rxn07688 (rxn07688_c0), EC 1.1.1.35
   NAD + 3-Hydroxy-OPC4-CoA <-> H+ + NADH + 3-Oxo-OPC4-CoA  (cytosol)
   Genes: gnl_DSMZ_unitig_0_quiver_consensus_2001733_2003865 or gnl_DSMZ_unitig_0_quiver_consensus_2122759_2124903
   KEGG R07898; MetaNetX MNXR111481

24. 3-hydroxy-5-methylhex-4-enoyl-CoA:NAD+ oxidoreductase (rxn07883_c0), EC 1.1.1.35
   NAD + 3-Hydroxy-5-methylhex-4-enoyl-CoA <-> H+ + NADH + 5-Methyl-3-oxo-4-hexenoyl-CoA  (cytosol)
   Genes: gnl_DSMZ_unitig_0_quiver_consensus_2001733_2003865 or gnl_DSMZ_unitig_0_quiver_consensus_2122759_2124903
   KEGG R08094; MetaNetX MNXR111673

25. 3-hydroxyacyl-CoA dehydrogenase (3-oxooctadecanoyl-CoA) (rxn08700_c0), EC 1.1.1.35
   NAD + (S)-3-Hydroxyoctadecanoyl-CoA -> H+ + NADH + 3-Oxostearoyl-CoA  (cytosol)
   Genes: gnl_DSMZ_unitig_0_quiver_consensus_2001733_2003865 or gnl_DSMZ_unitig_0_quiver_consensus_2122759_2124903

26. 3-Hydroxy-2-methylpropanoate:NAD+ oxidoreductase (rxn15510_c0), EC 1.1.1.35
   NAD + (2R)-3-hydroxy-2-methylpropanoate <-> H+ + NADH + (2S)-2-methyl-3-oxopropanoate  (cytosol)
   Genes: gnl_DSMZ_unitig_0_quiver_consensus_2001733_2003865 or gnl_DSMZ_unitig_0_quiver_consensus_2122759_2124903 or gnl_DSMZ_unitig_0_quiver_consensus_841034_841906